Protein processing in endoplasmic reticulum - Amycolatopsis sp. DSM 110486
KEGG pathway amyd04141
Organism: Amycolatopsis sp. DSM 110486 (Prokaryotes > Bacteria > Actinomycetota > Amycolatopsis)
Genes are placed on KEGG's reference pathway by orthology. The organism may not use every step.
Only part of this genome's gene assignments is listed here.
Class: Genetic Information Processing > Folding, sorting and degradation

Genes
* htpG (K1T34_28055): molecular chaperone HtpG [K04079]
* K1T34_41635: Hsp20/alpha crystallin family protein [K13993]
